Model Exported from COBRA Toolbox (duartetorreserick/Genome-scale_metabolic_reconstruction): superpathway of acetyl-CoA biosynthesis
Organism: an organism or community that the file does not name
3 reactions and 14 genes.
The model file names no subsystems; reactions are grouped by the subsystem or pathway that their identifiers have in BiGG, VMH, KEGG or MetaCyc, so a group may be only a fragment of its pathway.

reaction | equation | compartment | EC | gene rule | PMID
Dihydrolipoamide S-acetyltransferase | CoA + a [pyruvate dehydrogenase E2 protein] N6-S-acetyldihydrolipoyl-L-lysine → acetyl-CoA + a [pyruvate dehydrogenase E2 protein] N6-dihydrolipoyl-L-lysine | cytosol | 2.3.1.12 | G_PHVUL.010G134600 [PHVUL.010G134600] or G_PHVUL.003G035101 [PHVUL.003G035101] or G_PHVUL.007G026300 [PHVUL.007G026300] or G_PHVUL.007G090300 [PHVUL.007G090300] or G_PHVUL.007G106200 [PHVUL.007G106200] | -
RXN0-1132 | NAD+ + a [pyruvate dehydrogenase E2 protein] N6-dihydrolipoyl-L-lysine → H+ + NADH + a [pyruvate dehydrogenase E2 protein] N6-lipoyl-L-lysine | cytosol | 1.8.1.4 | G_PHVUL.009G254900 [PHVUL.009G254900] or G_PHVUL.003G112300 [PHVUL.003G112300] or G_PHVUL.003G118800 [PHVUL.003G118800] | -
RXN0-1134 | H+ + pyruvate + a [pyruvate dehydrogenase E2 protein] N6-lipoyl-L-lysine → CO2 + a [pyruvate dehydrogenase E2 protein] N6-S-acetyldihydrolipoyl-L-lysine | cytosol | 1.2.4.1 | G_PHVUL.002G077600 [PHVUL.002G077600] or G_PHVUL.006G165600 [PHVUL.006G165600] or G_PHVUL.008G000800 [PHVUL.008G000800] or G_PHVUL.009G257800 [PHVUL.009G257800] or G_PHVUL.003G056300 [PHVUL.003G056300] or G_PHVUL.010G119600 [PHVUL.010G119600] | -